Path2Models BMID000000141741: Phenylalanine metabolism
Organism: Salmonella enterica subsp. enterica serovar Typhi str. CT18
13 reactions and 17 genes.
The model assigns no subsystems; reactions are grouped by the KEGG pathway of their KEGG reaction, so a group may be only a fragment of its pathway. Arrows are two-way because the pipeline did not curate directions.

- 2-oxoglutarate + L-phenylalanine <-> keto-phenylpyruvate + L-glutamate in the intracellular. L-Phenylalanine:2-oxoglutarate aminotransferase (EC 2.6.1.1, 2.6.1.24, 2.6.1.42, 2.6.1.5, 2.6.1.57, 2.6.1.58, 2.6.1.60, 2.6.1.7, 2.6.1.9), encoded by STY4444 or STY2282 or STY1000 or MetaCyc_GH9O_2512_MONOMER or MetaCyc_GH9O_5222_MONOMER. KEGG R00694.
- H2O + D-phenylalanine zwitterion + an oxidized electron acceptor <-> NH4(+) + keto-phenylpyruvate + AH2 in the intracellular. D-phenylalanine:acceptor oxidoreductase (deaminating) (EC 1.4.99.1), encoded by STY1931. KEGG R01374.
- H2O + NAD(+) + L-phenylalanine <-> H(+) + NADH(2-) + NH4(+) + keto-phenylpyruvate in the intracellular. L-phenylalanine:NAD+ oxidoreductase (deaminating) (EC 1.4.1.20, 1.4.1.9), encoded by STY1000 or STY2282 or STY4444. KEGG R00688.
- H2O + phenylacetaldehyde + NAD(+) <-> 2 H(+) + NADH(2-) + phenylacetate in the intracellular. Phenylacetaldehyde:NAD+ oxidoreductase (EC 1.2.1.39, 1.2.1.5), encoded by STY3298. KEGG R02536.
- H(+) + NADH(2-) + acetyl-CoA(4-) <-> CoA + acetaldehyde + NAD(+) in the intracellular. acetaldehyde:NAD+ oxidoreductase (CoA-acetylating) (EC 1.2.1.10), encoded by STY1302 or STY2700 or MetaCyc_GH9O_1491_MONOMER. KEGG R00228.
- H(+) + NADH(2-) + 3-oxoadipyl-CoA(5-) <-> 3-hydroxyadipyl-CoA + NAD(+) in the intracellular. (S)-3-hydroxyacyl-CoA:NAD+ oxidoreductase (EC 1.1.1.157, 1.1.1.35), encoded by STY2620 or STY3577. KEGG R06941.
- H2O + 2,3-didehydroadipoyl-CoA <-> 3-hydroxyadipyl-CoA in the intracellular. (3S)-3-hydroxyacyl-CoA hydro-lyase (EC 4.2.1.17), encoded by STY2620 or STY3577. KEGG R06942.
- H(+) + NADH(2-) + phenylacetaldehyde <-> 2-phenylethanol + NAD(+) in the intracellular. Phenylethylalcohol:NAD+ oxidoreductase (EC 1.1.1.1, 1.1.1.90), encoded by MetaCyc_GH9O_1491_MONOMER or MetaCyc_GH9O_1728_MONOMER or MetaCyc_GH9O_2684_MONOMER. KEGG R02611.
- H2O + phenylacetaldehyde + NADP(+) <-> H(+) + H(+) + phenylacetate + NADPH in the intracellular. Aldehyde:NADP+ oxidoreductase (EC 1.2.1.39, 1.2.1.5), encoded by STY3298. KEGG R02537.
- H2O + dioxygen + L-phenylalanine <-> NH4(+) + keto-phenylpyruvate + hydrogen peroxide in the intracellular. L-Phenylalanine:oxygen oxidoreductase (deaminating) (EC 1.4.3.2), encoded by STY1000 or STY2282 or STY4444. KEGG R00689.
- pyruvate + L-phenylalanine <-> keto-phenylpyruvate + L-alanine zwitterion in the intracellular. L-phenylalanine:pyruvate aminotransferase (EC 2.6.1.58), encoded by STY1000 or STY2282 or STY4444. KEGG R00692.
- dioxygen + L-phenylalanine <-> CO(2) + 2-phenylacetamide in the intracellular. L-Phenylalanine:oxygen 2-oxidoreductase (decarboxylating) (EC 1.11.1.21, 1.11.1.7), encoded by STY3760. KEGG R00698.
- CoA + 3-oxoadipyl-CoA(5-) <-> acetyl-CoA(4-) + succinyl-CoA(5-) in the intracellular. Succinyl-CoA:acetyl-CoA C-acyltransferase (EC 2.3.1.-, 2.3.1.16, 2.3.1.174), encoded by STY2621 or STY3578. KEGG R00829.

Genes: STY4444, STY2282, STY1000, MetaCyc_GH9O_2512_MONOMER, MetaCyc_GH9O_5222_MONOMER, STY1931, STY3298, STY3760, STY2621, STY3578, STY1302, STY2700, MetaCyc_GH9O_1491_MONOMER, STY2620, STY3577, MetaCyc_GH9O_1728_MONOMER, MetaCyc_GH9O_2684_MONOMER